model_synecho (BioSystemsUM/biomeneco): Carbon fixation pathways in prokaryotes
Organism: an organism or community that the file does not name
13 reactions and 13 genes.

reaction | equation | compartment | EC | gene rule | PMID
ATP + H2O + Pyruvate => Orthophosphate + AMP + Phosphoenolpyruvate + 2 H+ | ATP + H2O + Pyruvate -> Phosphoenolpyruvate + AMP + Orthophosphate + 2 H+ | cytoplasmic | 2.7.9.2 | WP_010873895.1 | -
Orthophosphate + Oxaloacetate <=> H2O + Phosphoenolpyruvate + CO2 | Orthophosphate + Oxaloacetate <-> Phosphoenolpyruvate + CO2 + H2O + H+ | cytoplasmic | 4.1.1.31 | WP_010873013.1 | -
ATP + Acetate + CoA => AMP + Diphosphate + Acetyl-CoA | Acetate + CoA + ATP -> Diphosphate + AMP + Acetyl-CoA | cytoplasmic | 6.2.1.1 | WP_010873726.1 | -
Acetyl-CoA + Orthophosphate <=> CoA + Acetyl phosphate | Orthophosphate + Acetyl-CoA <-> CoA + H+ + Acetyl phosphate | cytoplasmic | 2.3.1.8 | WP_010872337.1 | -
ATP + Acetate <=> ADP + Acetyl phosphate | Acetate + ATP <-> ADP + Acetyl phosphate | cytoplasmic | 2.7.2.15, 2.7.2.1 | WP_010871817.1 | -
2 Acetyl-CoA <=> CoA + Acetoacetyl-CoA | 2 Acetyl-CoA <-> Acetoacetyl-CoA + CoA | cytoplasmic | 2.3.1.9, 2.3.1.16 | WP_223211359.1 | -
ATP + Acetyl-CoA + HCO3- => ADP + Orthophosphate + Malonyl-CoA | ATP + HCO3- + Acetyl-CoA -> ADP + Orthophosphate + Malonyl-CoA + H+ | cytoplasmic | 6.4.1.2 | WP_010873525.1 | -
Citrate <=> cis-Aconitate + H2O | Citrate <-> cis-Aconitate + H2O | cytoplasmic | 4.2.1.3 | WP_010874171.1 | -
Isocitrate <=> cis-Aconitate + H2O | Isocitrate <-> cis-Aconitate + H2O | cytoplasmic | 4.2.1.3 | WP_010874171.1 | -
(S)-Malate <=> Fumarate + H2O | (S)-Malate <-> Fumarate + H2O | cytoplasmic | 4.2.1.2 | WP_010873427.1 | -
5-Methyltetrahydrofolate + NAD+ <=> 5,10-Methylenetetrahydrofolate + NADH + H+ | 5-Methyltetrahydrofolate + NAD+ <-> 5,10-Methylenetetrahydrofolate + NADH + H+ | cytoplasmic | 1.5.1.20, 1.5.1.54 | WP_010872353.1 | -
ATP + Succinate + CoA <=> ADP + Orthophosphate + Succinyl-CoA | Succinate + CoA + ATP <-> Succinyl-CoA + ADP + Orthophosphate | cytoplasmic | 6.2.1.5 | WP_010873000.1 or WP_010871573.1 | -
Isocitrate + NADP+ => NADPH + CO2 + 2-Oxoglutarate | NADP+ + Isocitrate -> NADPH + CO2 + 2-Oxoglutarate | cytoplasmic | 1.1.1.42 | WP_010871465.1 | -